C5-Branched dibasic acid metabolism in Lactobacillus casei (strain ATCC 334)
Subsystem of Path2Models BMID000000141645, a genome-scale metabolic model of Lactobacillus casei (strain ATCC 334). It holds 2 reactions and 4 genes.
The model assigns no subsystems; reactions are grouped by the KEGG pathway of their KEGG reaction, so a group may be only a fragment of its pathway. Arrows are two-way because the pipeline did not curate directions.

1. pyruvate:pyruvate acetaldehydetransferase (decarboxylating), EC 2.2.1.6, 4.1.3.18
   H(+) + 2 pyruvate <=> CO(2) + 2-acetyllactate  (intracellular)
   Genes: LSEI_1841 or MetaCyc_GH4S_1840_MONOMER

2. 2-Acetolactate carboxy-lyase, EC 4.1.1.5
   H(+) + 2-acetyllactate <=> CO(2) + (R)-acetoin  (intracellular)
   Genes: LSEI_1840 or MetaCyc_GH4S_1839_MONOMER

Genes: LSEI_1841, MetaCyc_GH4S_1840_MONOMER, LSEI_1840, MetaCyc_GH4S_1839_MONOMER